Methionine and cysteine metabolism in Lactobacillus fermentum IFO 3956
Subsystem of AGORA2 Lactobacillus fermentum IFO 3956, a genome-scale metabolic model of Lactobacillus fermentum IFO 3956, version 2.01. It holds 21 reactions and 21 genes.
Reactions are grouped by the subsystem they have in other AGORA2 strains.

1. homoserine O-trans-acetylase (HSERTA), EC 2.3.1.31
   Acetyl-CoA + L-homoserine <=> O-Acetyl-L-homoserine + CoA  (cytoplasm)
   Genes: 334390.5.909.peg

2. O-Acetyl-L-homoserine acetate-lyase (AHSERL3), EC 2.5.1.49
   O-Acetyl-L-homoserine + Reduced thioredoxin + thiosulfate(2-) <=> Acetate + H+ + L-homocysteine + Sulfite + Oxidized thioredoxin  (cytoplasm)
   Genes: 334390.12.peg.949

3. cysteine synthase (Thiosulfate) (CYSS3r), EC 2.5.1.47
   O-Acetyl-L-serine + Reduced thioredoxin + thiosulfate(2-) <=> Acetate + L-cysteine + H+ + Sulfite + Oxidized thioredoxin  (cytoplasm)
   Genes: 334390.12.peg.1133 or 334390.12.peg.396

4. Cysteine Desulfhydrase (CYSDS), EC 4.4.1.1
   L-cysteine + H2O => Hydrogen sulfide + Ammonium + Pyruvate  (cytoplasm)
   Genes: 334390.12.peg.1132 or 334390.12.peg.948

5. cysteine synthase (CYSS), EC 2.5.1.47
   O-Acetyl-L-serine + Hydrogen sulfide => Acetate + L-cysteine + H+  (cytoplasm)
   Genes: 334390.5.1078_8.peg or 334390.5.379_5.peg

6. O-Acetyl-L-homoserine succinate-lyase (adding cysteine) (METB1), EC 2.5.1.48
   O-Acetyl-L-homoserine + L-cysteine => Acetate + L-cystathionine + H+  (cytoplasm)
   Genes: 334390.5.897.peg

7. Cystathionine G-Lyase (CYSTGL), EC 4.4.1.1
   L-cystathionine + H2O => 2-Oxobutanoate + L-cysteine + Ammonium  (cytoplasm)
   Genes: 334390.12.peg.1132

8. O-succinylhomoserine lyase reversible (SHSL1r), EC 4.2.99.9
   L-cysteine + O-Succinyl-L-homoserine <=> L-cystathionine + H+ + Succinate  (cytoplasm)
   Genes: 334390.12.peg.949

9. O-succinylhomoserine lyase (H2S), irreversible (SHSL2), EC 4.2.99.9
   Hydrogen sulfide + O-Succinyl-L-homoserine => H+ + L-homocysteine + Succinate  (cytoplasm)
   Genes: 334390.12.peg.949

10. Adenosylhomocysteinase (AHC), EC 3.3.1.1
   S-Adenosyl-L-homocysteine + H2O <=> Adenosine + L-homocysteine  (cytoplasm)

11. Cystathionine Beta-Synthase (CYSTS), EC 4.2.1.22
   L-homocysteine + L-serine => L-cystathionine + H2O  (cytoplasm)
   Genes: 334390.5.1078_8.peg or 334390.5.379_5.peg

12. homocysteine S-methyltransferase (HCYSMT), EC 2.1.1.10
   S-Adenosyl-L-methionine + L-homocysteine => S-Adenosyl-L-homocysteine + H+ + L-methionine  (cytoplasm)
   Genes: 334390.5.911.peg

13. S-adenosylhomocysteine nucleosidase reversible (AHCYSNS_r), EC 3.2.2.9
   S-Adenosyl-L-homocysteine + H2O <=> Adenine + S-Ribosyl-L-homocysteine  (cytoplasm)
   Genes: 334390.12.peg.661 and 334390.12.peg.661

14. S-ribosylhomocysteine cleavage enzyme (RHCCE), EC 4.4.1.21
   S-Ribosyl-L-homocysteine => 4,5-dihydroxy-2,3-pentanedione + L-homocysteine  (cytoplasm)
   Genes: 334390.12.peg.1842

15. 5-MethyltetrahydrofolateL-homocysteine S-methyltransferase (METSr), EC 2.1.1.13
   5-Methyltetrahydrofolate + L-homocysteine <=> H+ + L-methionine + 5,6,7,8-Tetrahydrofolate  (cytoplasm)

16. Methionine Adenosyltransferase (METAT), EC 2.5.1.6
   ATP + H2O + L-methionine => S-Adenosyl-L-methionine + phosphate + Diphosphate  (cytoplasm)
   Genes: 334390.12.peg.1549

17. L-methionine-S-oxide reductase, reversible (METSOXR1r), EC 1.8.4.13, 1.8.4.14
   L-Methionine Sulfoxide + Reduced thioredoxin <=> H2O + L-methionine + Oxidized thioredoxin  (cytoplasm)
   Genes: 334390.12.peg.922 or 334390.12.peg.919

18. homoserine O-succinyltransferase (HSST), EC 2.3.1.46
   L-homoserine + Succinyl-CoA => CoA + O-Succinyl-L-homoserine  (cytoplasm)
   Genes: 334390.5.378.peg

19. O-succinylhomoserine lyase (elimination) (SHSL4)
   H2O + O-Succinyl-L-homoserine => 2-Oxobutanoate + H+ + Ammonium + Succinate  (cytoplasm)
   Genes: 334390.12.peg.949

20. Serine acetyltransferase (EC 2.3.1.30) (SERATi)
   Acetyl-CoA + L-serine => O-Acetyl-L-serine + CoA  (cytoplasm)
   Genes: 334390.5.1014_4.peg or 334390.5.1678_4.peg or 334390.5.284_4.peg or 334390.5.941_3.peg

21. 2-keto-4-methylthiobutyrate transamination (UNK3), EC 2.6.1.5, 2.6.1.57
   2-keto-4-methylthiobutyrate + L-glutamate => 2-Oxoglutarate + L-methionine  (cytoplasm)
   Genes: 334390.12.peg.390